blankName (saracardoso/Metabolic_Models): Terpenoid backbone biosynthesis
Organism: Homo sapiens
10 reactions and 8 genes.

- acetoacetyl-CoA + acetyl-CoA + H2O -> CoA + H+ + HMG-CoA in the mitochondria. MAR01573 (EC 2.3.3.10), encoded by HMGCS2. PMID 11479731, 11087424, 11108725, 1358203, 7893153. Closed in the default model.
- farnesyl-PP + 7 isopentenyl-pPP -> all-trans-decaprenyl-diphosphate + 7 PPi in the cytosol. MAR06901 (EC 2.5.1.91), encoded by PDSS1 or PDSS2.
- 4-hydroxybenzoate + all-trans-decaprenyl-diphosphate -> 3-decaprenyl-4-hydroxybenzoate + PPi in the mitochondria. MAR06903 (EC 2.5.1.39), encoded by COQ2.
- 3-decaprenyl-4-hydroxybenzoate + H+ + NADPH + O2 -> 3,4-dihydroxy-5-all-trans-decaprenylbenzoate + H2O + NADP+ in the mitochondria. MAR06904 (EC 1.14.13.-), encoded by COQ6.
- 3,4-dihydroxy-5-all-trans-decaprenylbenzoate + SAM -> 3-methoxy-4-hydroxy-5-all-trans-decaprenylbenzoate + H+ + SAH in the mitochondria. MAR06905 (EC 2.1.1.114), encoded by COQ3.
- 3-methoxy-4-hydroxy-5-all-trans-decaprenylbenzoate + H+ -> 2-methoxy-6-(all-trans-decaprenyl)phenol + CO2 in the mitochondria. MAR06906 (EC 4.1.1.-), no gene assigned.
- 2-methoxy-6-(all-trans-decaprenyl)phenol + H+ + NADPH + O2 -> 2-methoxy-6-all trans-decaprenyl-2-methoxy-1,4-benzoquinol + H2O + NADP+ in the mitochondria. MAR06907 (EC 1.14.13.-), encoded by COQ6.
- 2-methoxy-6-all trans-decaprenyl-2-methoxy-1,4-benzoquinol + SAM -> 6-methoxy-3-methyl-2-all-trans-decaprenyl-1,4-benzoquinol + H+ + SAH in the mitochondria. MAR06908 (EC 2.1.1.201), encoded by COQ5.
- 6-methoxy-3-methyl-2-all-trans-decaprenyl-1,4-benzoquinol + H+ + NADPH + O2 -> 3-demethylubiquinol-10 + H2O + NADP+ in the mitochondria. MAR06909 (EC 1.14.-.-), encoded by COQ7.
- 3-demethylubiquinol-10 + SAM -> H+ + SAH + ubiquinol in the mitochondria. MAR06910 (EC 2.1.1.64), encoded by COQ3.